SRR9222326.asm1 (Gibbons-Lab/2021_microbiome_course_data): genome-scale metabolic model of an organism or community that the file does not name
File SRR9222326.asm1.xml.gz in the GitHub repository Gibbons-Lab/2021_microbiome_course_data.
Description: This model was built with CarveMe version 1.5.1

The model has 2514 reactions, 1517 metabolites and 740 genes. Metabolites by compartment: cytosol 1011, periplasm 255, extracellular space 251.
The model file names no subsystems; reactions are grouped by the subsystem or pathway that their identifiers have in BiGG, VMH, KEGG or MetaCyc, so a group may be only a fragment of its pathway.

Subsystems (reactions, genes):
- Exchange and demand reactions: 245, 0
- Transport, Inner Membrane: 203, 81
- Transport: 141, 86
- Cofactor and Prosthetic Group Biosynthesis: 127, 105
- Alternate Carbon Metabolism: 126, 109
- Nucleotide Salvage Pathway: 109, 56
- Glycerophospholipid metabolism: 100, 12
- Transport, Outer Membrane Porin: 83, 7
- Inorganic Ion Transport and Metabolism: 63, 55
- PHAs Metabolism: 56, 1
- Reactions with no subsystem: 46, 31
- Transport, Outer Membrane: 45, 10
- Cell Envelope Biosynthesis: 45, 29
- Fatty Acid Metabolism: 44, 12
- Transport, extracellular: 41, 26
- Arginine and proline metabolism: 36, 27
- Amino Acid Metabolism: 34, 25
- Nucleotide Metabolism: 32, 12
- Oxidative Phosphorylation: 32, 30
- Membrane Lipid Metabolism: 29, 16
- Glycolysis / Gluconeogenesis: 29, 50
- Murein Recycling: 28, 14
- Purine and Pyrimidine Biosynthesis: 28, 32
- Methionine Metabolism: 27, 20
- Pyruvate metabolism: 21, 29
- Valine, leucine, and isoleucine metabolism: 20, 21
- Histidine metabolism: 20, 17
- Amino acids and related molecules: 20, 14
- Cofactor and Prosthetic Group Metabolism: 20, 21
- Tyrosine, Tryptophan, and Phenylalanine Metabolism: 20, 25
- Pyrimidine metabolism: 20, 7
- Butanoate metabolism: 18, 16
- Folate Metabolism: 18, 20
- Threonine and Lysine Metabolism: 18, 25
- Cysteine Metabolism: 16, 24
- Citric Acid Cycle: 16, 18
- Nitrogen metabolism: 16, 11
- Transport, solvent extrusion: 16, 6
- Pentose phosphate pathway: 15, 16
- Lipid Metabolism: 12, 7
- Murein Biosynthesis: 12, 9
- ATP-driven transport: 11, 9
- Starch and sucrose metabolism: 11, 7
- Xenobiotic tolerance: 11, 3
- Glycine and Serine Metabolism: 11, 19
- Purine metabolism: 10, 6
- Carbohydrates and related molecules: 10, 6
- Alanine and Aspartate Metabolism: 9, 14
- Glycine, serine and threonine metabolism: 9, 11
- Nucleotides and nucleic acids: 8, 5
- Fructose and mannose metabolism: 8, 6
- Carbohydrate Metabolism: 8, 4
- Iron uptake and metabolism: 8, 7
- Valine, leucine and isoleucine degradation: 8, 10
- Glutamate metabolism: 8, 15
- Metabolite Repair: 8, 2
- Alternate Carbon, Levulinate Metabolism: 7, 2
- Methylglyoxal Metabolism: 7, 9
- Secondary transporters: 7, 5
- Nucleotides: 7, 6
- Alternate Carbon and Nitrogen source, Amines and Polyamines Metabolism: 7, 2
- Fatty acid activation: 7, 7
- Central Metabolism: 7, 10
- Aromatic Compounds Degradation, B Ketoadipate pathway: 6, 1
- Lysine biosynthesis: 6, 5
- Energy Production and Conversion: 6, 5
- Fatty Acid Degradation: 6, 9
- Selenoamino acid metabolism: 6, 6
- Vitamins and Cofactor Biosynthesis: 6, 4
- Redox Metabolism: 6, 7
- Phenylalanine, tyrosine and tryptophan biosynthesis: 6, 4
- Aromatic Compound degradation: 6, 6
- Galactose metabolism: 6, 6
- Folate biosynthesis: 6, 3
- Polyprenyl Metabolism: 6, 3
- NAD Metabolism: 6, 6
- Transport, ABC system: 5, 5
- Propanoate metabolism: 5, 6
- TCA cycle: 5, 10
- Energy Metabolism: 5, 8
- Anaplerotic Reactions: 5, 5
- Lipids: 4, 6
- Transport of unknown mechanism: 4, 0
- Stickland Reaction: 4, 3
- Alginate biosynthesis: 4, 2
- Heavy Metal Tolerance: 4, 3
- Glyoxylate and dicarboxylate metabolism: 4, 6
- Pyrimidine catabolism: 4, 3
- Sterol Biosynthesis: 4, 1
- Fatty acid synthesis: 4, 7
- Xylan Metabolism: 4, 2
- Glyoxylate Metabolism: 4, 3
- Amino acid metabolism: Valine, Leucine and Isoleucine biosynthesis: 3, 3
- Riboflavin metabolism: 3, 4
- Glycerolipid metabolism: 3, 7
- Sulfur metabolism: 3, 3
- Vitamin B12 and protoheme metabolism: 3, 2
- Other Amino Acid Metabolism: 3, 2
- Nicotinate and nicotinamide metabolism: 3, 1
- Membrane bioenergetics: 3, 5
- Terpenoid backbone biosynthesis: 3, 3
- Respiratory chain: 3, 5
- Mannan Metabolism: 3, 1
- Inositol phosphate metabolism: 3, 2
- Vitamin B6 metabolism: 3, 1
- Glycolysis: 2, 2
- Pantothenate and CoA biosynthesis: 2, 2
- Ubiquinone and other terpenoid-quinone biosynthesis: 2, 2
- Pentose and glucuronate interconversions: 2, 3
- aminophosphonate metabolism: 2, 2
- Phosphonate and phosphinate metabolism: 2, 2
- Coenzymes and prosthetic groups: 2, 2
- Purine metabolism (De novo): 2, 2
- Tryptophan metabolism: 2, 3
- beta-Alanine metabolism: 2, 4
- ROS Detoxification: 2, 2
- Aromatic Compounds Degradation, Phenylacetyl CoA Catabolom: 2, 1
- One carbon pool by folate: 2, 3
- Oxidoreduction of electron transfer metabolites: 2, 4
- Cholesterol metabolism: 2, 3
- Lysine metabolism: 2, 1
- Glucan Metabolism: 2, 3
- Nitrite metabolism: 2, 2
- Cell Wall/Membrane/Envelope Metabolism: 2, 2
- Biomass and maintenance functions: 2, 2
- Gluconeogenesis: 2, 2
- Inorganic polyphosphates metabolism: 2, 1
- Aminosugar metabolism: 2, 4
- 1 2 Propanediol Catabolism: 1, 0
- Alternate Carbon: 1, 1
- Benzoate degradation: 1, 0
- Urea cycle and metabolism of amino groups: 1, 2
- Cofactor and Prosthetic Group Biosynthesis, Thiamine Metabolism: 1, 0
- PHB byosynthesis: 1, 1
- Alternate Carbon, Butanediol Metabolism: 1, 2
- Pyruvate Met: 1, 1
- Vitamins & Cofactor Biosynthesis: 1, 1
- Thiamine metabolism: 1, 1
- Amino acid metabolism: Cysteine and Methionine metabolism: 1, 2
- IMP Biosynthesis: 1, 1
- Ubiquinone Biosynthesis: 1, 1
- Urea cycle/amino group metabolism: 1, 1
- ARG transport: 1, 1
- Alanine, aspartate and glutamate metabolism: 1, 1
- Cell Envelope Biosynthesis, Cellulose Metabolism: 1, 1
- Alternate Carbon and Nitrogen source, Nucleotide Metabolism: 1, 0
- Alternate Carbon and Nitrogen source, D Amino acids Metabolism: 1, 0
- Alternate Carbon and Nitrogen source, Ectoine Metabolism: 1, 1
- Pyrimidine Biosynthesis: 1, 1
- Alternate Carbon, Ascorbate and Aldarate Metabolism: 1, 1
- Methionine Salvage: 1, 0
- Methane metabolism: 1, 4
- Phosphate and sulfur: 1, 0
- Photosynthesis: 1, 1
- Lysine degradation: 1, 0
- Photorespiration/Glyoxylate Degredation: 1, 1
- Calvin cycle/Pentose phosphate pathway: 1, 1
- Glutathione metabolism: 1, 1
- Hydrogen production: 1, 3
- Teichoic acid biosynthesis: 1, 1
- Sulfite metabolism: 1, 0
- Citrate cycle (TCA cycle): 1, 1
- Fatty acid elongation: 1, 5
- Laminarine Metabolism: 1, 2
- Membrane Metabolism: 1, 1
- Cofactor and Prosthetic Group Biosynthesis, Terpenoid backbone biosynthesis: 1, 1
- Cofactor biosynthesis: Folate biosynthesis: 1, 1
- Other: 1, 0
- Porphyrin and chlorophyll metabolism: 1, 1
- Phenylalanine metabolism: 1, 0
- CoA Biosynthesis: 1, 1
- Translation: 1, 2
- Raffinose Metabolism: 1, 1
- Glycogen and sucrose metabolism: 1, 1
- FUM transport: 1, 1
- Channel-type facilitator: 1, 5

Biomass reaction Biomass reaction: 0.000223 10-Formyltetrahydrofolate + 0.513689 L-Alanine + 0.000223 S-Adenosyl-L-methionine + 0.295792 L-Arginine + 0.241055 L-Asparagine + 0.241055 L-Aspartate + 54.1248 ATP + 0.005205 Calcium + 0.005205 Chloride + 0.000576 Coenzyme A + 0.0001 Co2+ + 0.133508 CTP + 0.000709 Copper + 0.09158 L-Cysteine + 0.026166 DATP + 0.027017 DCTP + 0.027017 DGTP + 0.026166 DTTP + 0.000223 Flavin adenine dinucleotide oxidized + 0.006715 Fe2+ + 0.007808 Iron (Fe3+) + 0.26316 L-Glutamine + 0.26316 L-Glutamate + 0.612638 Glycine + 0.215096 GTP + 48.6015 H2O + 0.094738 L-Histidine + 0.290529 L-Isoleucine + 0.195193 Potassium + 0.450531 L-Leucine + 0.343161 L-Lysine + 0.153686 L-Methionine + 0.008675 Magnesium + 0.000223 5,10-Methylenetetrahydrofolate + 0.000691 Manganese + 0.0001 Menaquinol 8 + 0.001831 Nicotinamide adenine dinucleotide + 0.000447 Nicotinamide adenine dinucleotide phosphate + 0.185265 L-Phenylalanine + 0.221055 L-Proline + 0.000223 Pyridoxal 5'-phosphate + 0.000223 Riboflavin C17H20N4O6 + 0.215792 L-Serine + 0.004338 Sulfate + 0.000223 5,6,7,8-Tetrahydrofolate + 0.000223 Thiamine diphosphate + 0.253687 L-Threonine + 0.056843 L-Tryptophan + 0.137896 L-Tyrosine + 0.1 Undecaprenyl-diphospho-N-acetylmuramoyl-(N-acetylglucosamine)-L-ala-D-glu-meso-2,6-diaminopimeloyl-D-ala-D-ala + 0.144104 UTP + 0.423162 L-Valine + 0.000341 Zinc => 53.95 ADP + 53.95 H+ + 53.9457 Phosphate + 0.773903 Diphosphate